4 hydroxyphenylacetate catabolism in Methyloversatilis universalis FAM5
Subsystem of EMBL GEMs Methyloversatilis universalis FAM5, a genome-scale metabolic model of Methyloversatilis universalis FAM5. It holds 5 reactions and 3 genes.
The model file names no subsystems; reactions are grouped by the subsystem or pathway that their identifiers have in BiGG, VMH, KEGG or MetaCyc, so a group may be only a fragment of its pathway.

1. 4 hydroxyphenylacetate 3 monooxygenase FADH2, EC 1.14.14.9
   FADH2 + O2 + 4-Hydroxyphenylacetate → FAD + H2O + 3-4-Dihydroxyphenylacetate  (cytosol)
   Genes: WP_008063629.1

2. 3 4 dihydroxyphenylacetate 2 3 dioxygenase, EC 1.13.11.15
   O2 + 3-4-Dihydroxyphenylacetate → H+ + 2-Hydroxy-5-carboxymethylmuconate-Semialdehyde  (cytosol)

3. 5 carboxymethyl 2 hydroxymuconate delta isomerase, EC 5.3.3.10
   5-Carboxymethyl-2-hydroxymuconate → 5-Carboxy-2-oxohept-3-enedioate  (cytosol)

4. 5 carboxy 2 oxohept 3 enedioate decarboxylation
   H+ + 5-Carboxy-2-oxohept-3-enedioate → CO2 + 2-Hydroxyhepta-2-4-dienedioate  (cytosol)
   Genes: WP_008061520.1 or WP_008062038.1

5. 4 hydroxyphenylacetate 3 monooxygenase nadh, EC 1.14.14.9
   H+ + NADH + O2 + 4-Hydroxyphenylacetate → H2O + NAD+ + 3-4-Dihydroxyphenylacetate  (cytosol)
   Genes: WP_008063629.1